Cardiolipin Biosynthesis CL(i-16:0/17:0/17:0/18:2(9Z,11Z)) (PW239549)

Organism: Homo sapiens
Category: Metabolic

Description:
Cardiolipin (CL) is an important component of the inner mitochondrial membrane where it constitutes about 20% of the total lipid composition. It is essential for the optimal function of numerous enzymes that are involved in mitochondrial energy metabolism (Wikipedia). Cardiolipin biosynthesis occurs mainly in the mitochondria, but there also exists an alternative synthesis route for CDP-diacylglycerol that takes place in the endoplasmic reticulum. This second route may supplement this pathway. All membrane-localized enzymes are coloured dark green in the image. First, dihydroxyacetone phosphate (or glycerone phosphate) from glycolysis is used by the cytosolic enzyme glycerol-3-phosphate dehydrogenase [NAD(+)] to synthesize sn-glycerol 3-phosphate. Second, the mitochondrial outer membrane enzyme glycerol-3-phosphate acyltransferase esterifies an acyl-group to the sn-1 position of sn-glycerol 3-phosphate to form 1-acyl-sn-glycerol 3-phosphate (lysophosphatidic acid or LPA). Third, the enzyme 1-acyl-sn-glycerol-3-phosphate acyltransferase converts LPA into phosphatidic acid (PA or 1,2-diacyl-sn-glycerol 3-phosphate) by esterifying an acyl-group to the sn-2 position of the glycerol backbone. PA is then transferred to the inner mitochondrial membrane to continue cardiolipin synthesis. Fourth, magnesium-dependent phosphatidate cytidylyltransferase catalyzes the conversion of PA into CDP-diacylglycerol. Fifth, CDP-diacylglycerol--glycerol-3-phosphate 3-phosphatidyltransferase synthesizes phosphatidylglycerophosphate (PGP). Sixth, phosphatidylglycerophosphatase and protein-tyrosine phosphatase dephosphorylates PGP to form phosphatidylglycerol (PG). Last, cardiolipin synthase catalyzes the synthesis of cardiolipin by transferring a phosphatidyl group from a second CDP-diacylglycerol to PG. It requires a divalent metal cation cofactor.

Proteins:
Glycerol-3-phosphate dehydrogenase [NAD(+)], cytoplasmic (GPD1, P21695); 1-Acyl-sn-glycerol-3-phosphate acyltransferase epsilon (AGPAT5, Q9NUQ2); Phosphatidate cytidylyltransferase 2 (CDS2, O95674); CDP-diacylglycerol--glycerol-3-phosphate 3-phosphatidyltransferase, mitochondrial (PGS1, Q32NB8); Phosphatidylglycerophosphatase and protein-tyrosine phosphatase 1 (PTPMT1, Q8WUK0); Cardiolipin synthase (CRLS1, Q9UJA2); Glycerol-3-phosphate acyltransferase

Genes in the diagram:
GPAM

Metabolites:
Coenzyme A; Cytidine monophosphate; Cytidine triphosphate; Dihydroxyacetone phosphate; Glycerol 3-phosphate; Heptadecanoyl-CoA; Hydrogen Ion; Isohexadecanoyl-CoA; NAD; NADH; PG(16:0/16:0); Phosphate; Pyrophosphate; Water

Reactions among these elements:
1. Dihydroxyacetone phosphate + NADH => Glycerol 3-phosphate + NAD; catalyst: Glycerol-3-phosphate dehydrogenase [NAD(+)], cytoplasmic (GPD1)

References:
PMID 16678169, PMID 21173190, PMID 22409430, PMID 18238778, PMID 16460752